One subsystem of LC (Chrats-Melkonian/mi_cheese), a genome-scale metabolic model of an organism or community that the file does not name: 9 reactions and 2 genes.
The model file names no subsystems; reactions are grouped by the subsystem or pathway that their identifiers have in BiGG, VMH, KEGG or MetaCyc, so a group may be only a fragment of its pathway.

- 2-Dehydro-D-gluconate [extracellular space] <=> 2-Dehydro-D-gluconate [periplasm]. Ketogluconate transport via diffusion  extracellular to periplasm, no gene assigned.
- 3,4-Dihydroxybenzoate [extracellular space] <=> 3,4-Dihydroxybenzoate [periplasm]. 3,4DHBZt2, no gene assigned.
- Adenosine [extracellular space] <=> Adenosine [periplasm]. Adenosine transport via diffusion (extracellular to periplasm), no gene assigned.
- Arsenate [extracellular space] <=> Arsenate [periplasm]. Arsenate transporter (extracellular to periplasm), no gene assigned.
- Fe-enterobactin [extracellular space] + H+ [periplasm] => H+ [cytosol] + Fe-enterobactin [periplasm]. Fe-enterobactin transport via ton system (extracellular), no gene assigned.
- 4-Hydroxyphenylacetate [extracellular space] <=> 4-Hydroxyphenylacetate [periplasm]. 4-hydroxyphenylacetate transport via diffusion (extracellular to periplasm), encoded by CHCC5614_ID_8_13.
- Protoheme [periplasm] => Protoheme [extracellular space]. Protoheme transport irreversible out via diffusion (periplasm to extracellular), no gene assigned.
- H+ [periplasm] + Salmochelin-S4-Fe-III [extracellular space] => H+ [cytosol] + Salmochelin-S4-Fe-III [periplasm]. Salmochelin S4 Fe III transport via ton system extracellular, encoded by CHCC5614_ID_1_25.
- Uridine [extracellular space] <=> Uridine [periplasm]. Uridine transport via diffusion (extracellular to periplasm), no gene assigned.

Genes: CHCC5614_ID_8_13, CHCC5614_ID_1_25

Subsystem: Transport, Outer Membrane